One subsystem of 1350 (emmaatlls/git_repository_emma), a genome-scale metabolic model of an organism or community that the file does not name: 8 reactions and 11 genes.
The model file names no subsystems; reactions are grouped by the subsystem or pathway that their identifiers have in BiGG, VMH, KEGG or MetaCyc, so a group may be only a fragment of its pathway.

- Formaldehyde + H2O + NAD+ => Formate + 2 H+ + NADH in the cytosol. Aldehyde dehydrogenase  formaldehyde  NAD (EC 1.2.1.46), encoded by PHODBB_01245 or PHODBB_01741 or PHODBB_02867.
- 2 H+ [cytosol] + Menaquinol 8 [cytosol] + 0.5 O2 [cytosol] => H2O [cytosol] + 2 H+ [extracellular space] + Menaquinone 8 [cytosol]. CYTBD2, encoded by PHODBB_02674 and PHODBB_02675 and PHODBB_02676.
- Formyl-CoA(4-) + H2O => CoA + Formate + H+ in the cytosol. Formyl coa hydrolase (EC 3.1.2.10), encoded by PHODBB_00616.
- Iron(II) mycobactin T <=> Fe2+ + Mycobactin T in the cytosol. FETRANS, no gene assigned.
- Ethanolamine + Reduced FMN + O2 => Acetaldehyde + FMN C17H19N4O9P + Nitrite + 6 H+ in the cytosol. Nitronate Monooxygenase, encoded by PHODBB_02875.
- 6 Reduced ferredoxin + 8 H+ + Sulfite => 6 Oxidized ferredoxin + 3 H2O + Hydrogen sulfide in the cytosol. MNXR84814, no gene assigned.
- Carboxymycobactin T (R=8 carbon, final carbon is carboxyl group) [cytosol] + Iron (Fe3+) [extracellular space] => Iron(III) chelated carboxymycobactin T (R=8 carbon, final carbon is carboxyl group) [cytosol]. CMCBTFL, encoded by PHODBB_01926 and PHODBB_02156 and PHODBB_02908.
- Iron(III) chelated carboxymycobactin T (R=8 carbon, final carbon is carboxyl group) => Carboxymycobactin T (R=8 carbon, final carbon is carboxyl group) + Iron (Fe3+) + H+ in the cytosol. CMCBTFU, encoded by PHODBB_01926 and PHODBB_02156 and PHODBB_02908.

Subsystem: Redox Metabolism